One subsystem of LC (Chrats-Melkonian/mi_cheese), a genome-scale metabolic model of an organism or community that the file does not name: 6 reactions and 9 genes.
The model file names no subsystems; reactions are grouped by the subsystem or pathway that their identifiers have in BiGG, VMH, KEGG or MetaCyc, so a group may be only a fragment of its pathway.

1. Alanine racemase, EC 5.1.1.1
   L-Alanine <=> D-Alanine  (cytosol)
   Genes: CHCC5614_ID_89_6

2. L-alanine transaminase, EC 2.6.1.2
   2-Oxoglutarate + L-Alanine <=> L-Glutamate + Pyruvate  (cytosol)
   Genes: CHCC5614_ID_26_90 or CHCC5614_ID_8_113

3. Aspartate transaminase, EC 2.6.1.1
   2-Oxoglutarate + L-Aspartate <=> L-Glutamate + Oxaloacetate  (cytosol)
   Genes: CHCC5614_ID_13_36 or CHCC5614_ID_19_81 or CHCC5614_ID_26_90

4. E L-alanine-alpha-keto acid aminotransferase, EC 2.6.1.12
   L-Alanine + Oxaloacetate <=> L-Aspartate + Pyruvate  (cytosol)
   Genes: CHCC5614_ID_13_36

5. Asparagine synthase (glutamine-hydrolysing), EC 6.3.5.4
   L-Aspartate + ATP + L-Glutamine + H2O => AMP + L-Asparagine + L-Glutamate + H+ + Diphosphate  (cytosol)
   Genes: CHCC5614_ID_13_125 or CHCC5614_ID_41_80 or CHCC5614_ID_9_24

6. L-asparaginase, EC 3.5.1.38
   L-Asparagine + H2O => L-Aspartate + Ammonium  (cytosol)
   Genes: CHCC5614_ID_27_106

Subsystem: Alanine and Aspartate Metabolism